Carbon metabolism in Saccharomyces cerevisiae S288C
Subsystem of sboModelWorkspacePostProteins (franciscozorrilla/Chalmers-iGEM2018), a genome-scale metabolic model of Saccharomyces cerevisiae S288C. It holds 102 reactions and 103 genes.

1. acetyl-CoA synthetase, EC 6.2.1.1
   acetate + ATP + coenzyme A => acetyl-CoA + AMP + diphosphate  (mitochondrion)
   Genes: ACS1

2. acetyl-CoA C-acetyltransferase, EC 2.3.1.9
   2 acetyl-CoA => acetoacetyl-CoA + coenzyme A  (mitochondrion)
   Genes: ERG10

3. citrate synthase, EC 2.3.3.1
   acetyl-CoA + H2O + oxaloacetate => citrate + coenzyme A + H+  (mitochondrion)
   Genes: CIT1 or CIT3

4. citrate to cis-aconitate(3-), EC 4.2.1.3
   citrate <=> cis-aconitate + H2O  (mitochondrion)
   Genes: ACO1

5. cis-aconitate(3-) to isocitrate, EC 4.2.1.3
   cis-aconitate + H2O <=> isocitrate  (mitochondrion)
   Genes: ACO1

6. isocitrate dehydrogenase (NAD+), EC 1.1.1.41
   isocitrate + NAD => 2-oxoglutarate + carbon dioxide + NADH  (mitochondrion)
   Genes: IDH1 and IDH2

7. L-alanine transaminase, EC 2.6.1.2
   2-oxoglutarate + L-alanine <=> L-glutamate + pyruvate  (mitochondrion)
   Genes: ALT1

8. aspartate transaminase, EC 2.6.1.1
   L-glutamate + oxaloacetate => 2-oxoglutarate + L-aspartate  (mitochondrion)
   Genes: AAT1

9. L-erythro-4-hydroxyglutamate:2-oxoglutarate aminotransferase, EC 2.6.1.1
   2-oxoglutarate + erythro-4-hydroxy-L-glutamic acid => 4-hydroxy-2-oxoglutarate + L-glutamate  (mitochondrion)
   Genes: AAT1

10. oxoglutarate dehydrogenase (lipoamide), EC 1.2.4.2, 1.8.1.4, 2.3.1.61
   2-oxoglutarate + H+ + lipoamide => carbon dioxide + S(8)-succinyldihydrolipoamide  (mitochondrion)
   Genes: KGD2 and LPD1 and KGD1

11. oxoglutarate dehydrogenase (dihydrolipoamide S-succinyltransferase), EC 1.2.4.2, 1.8.1.4, 2.3.1.61
   coenzyme A + S(8)-succinyldihydrolipoamide => dihydrolipoamide + succinyl-CoA  (mitochondrion)
   Genes: KGD2 and LPD1 and KGD1

12. glycine-cleavage complex (lipoamide), EC 1.2.4.2, 1.4.4.2, 1.8.1.4, 2.1.2.10, 2.3.1.61
   dihydrolipoamide + NAD => H+ + lipoamide + NADH  (mitochondrion)
   Genes: (GCV3 and GCV1 and LPD1 and GCV2) or (KGD2 and LPD1 and KGD1)

13. glycine-cleavage complex (lipoamide), EC 1.4.4.2, 1.8.1.4, 2.1.2.10
   H+ + L-glycine + lipoamide => carbon dioxide + S(8)-aminomethyldihydrolipoamide  (mitochondrion)
   Genes: GCV3 and GCV1 and LPD1 and GCV2

14. glycine-cleavage system (lipoamide), EC 1.4.4.2, 1.8.1.4, 2.1.2.10
   S(8)-aminomethyldihydrolipoamide + THF => 5,10-methylenetetrahydrofolate + ammonium + dihydrolipoamide  (mitochondrion)
   Genes: GCV3 and GCV1 and LPD1 and GCV2

15. glycine hydroxymethyltransferase, EC 2.1.2.1
   L-serine + THF <=> 5,10-methylenetetrahydrofolate + H2O + L-glycine  (mitochondrion)
   Genes: SHM1

16. glycine cleavage system, EC 1.4.4.2, 1.8.1.4, 2.1.2.10
   L-glycine + NAD + THF => 5,10-methylenetetrahydrofolate + ammonium + carbon dioxide + NADH  (mitochondrion)
   Genes: GCV3 and GCV1 and LPD1 and GCV2

17. glycine-cleavage complex (lipoylprotein), EC 1.4.4.2, 1.8.1.4, 2.1.2.10
   H+ + L-glycine + lipoylprotein => carbon dioxide + S(8)-aminomethyldihydrolipoylprotein  (mitochondrion)
   Genes: GCV3 and GCV1 and LPD1 and GCV2

18. glycine-cleavage complex (lipoylprotein), EC 1.4.4.2, 1.8.1.4, 2.1.2.10
   S(8)-aminomethyldihydrolipoylprotein + THF => 5,10-methylenetetrahydrofolate + ammonium + dihydrolipoylprotein  (mitochondrion)
   Genes: GCV3 and GCV1 and LPD1 and GCV2

19. glycine-cleavage complex (lipoylprotein), EC 1.4.4.2, 1.8.1.4, 2.1.2.10
   dihydrolipoylprotein + NAD => H+ + lipoylprotein + NADH  (mitochondrion)
   Genes: GCV3 and GCV1 and LPD1 and GCV2

20. succinate-CoA ligase (ADP-forming), EC 6.2.1.5
   ADP + phosphate + succinyl-CoA => ATP + coenzyme A + succinate  (mitochondrion)
   Genes: LSC2 and LSC1

21. succinate dehydrogenase (ubiquinone-6), EC 1.3.5.1
   succinate + ubiquinone-6 <=> fumarate + ubiquinol-6  (mitochondrion)
   Genes: (SDH4 and SDH9 and SDH3 and SDH2) or (SDH4 and SDH3 and SDH1 and SDH2)

22. fumarase, EC 4.2.1.2
   fumarate + H2O <=> (S)-malate  (mitochondrion)
   Genes: FUM1

23. malate dehydrogenase, EC 1.1.1.37
   (S)-malate + NAD <=> H+ + NADH + oxaloacetate  (mitochondrion)
   Genes: MDH1

24. 2-methylcitrate synthase, EC 2.3.3.1
   H2O + oxaloacetate + propionyl-CoA => 2-methylcitrate + coenzyme A + H+  (mitochondrion)
   Genes: CIT3

25. malic enzyme (NAD), EC 1.1.1.38
   (S)-malate + NAD => carbon dioxide + NADH + pyruvate  (mitochondrion)
   Genes: MAE1

26. pyruvate dehydrogenase, EC 1.2.4.1, 1.8.1.4, 2.3.1.12
   coenzyme A + NAD + pyruvate => acetyl-CoA + carbon dioxide + NADH  (mitochondrion)
   Genes: PDB1 and PDA1 and LPD1 and PDX1 and LAT1

27. malic enzyme (NADP), EC 1.1.1.38
   (S)-malate + NADP(+) => carbon dioxide + NADPH + pyruvate  (mitochondrion)
   Genes: MAE1

28. isocitrate dehydrogenase, EC 1.1.1.42
   isocitrate + NADP(+) => 2-oxoglutarate + carbon dioxide + NADPH  (mitochondrion)
   Genes: IDP1

29. acetyl-CoA synthetase nuclear, EC 6.2.1.1
   acetate + ATP + coenzyme A => acetyl-CoA + AMP + diphosphate  (nucleus)
   Genes: ACS2

30. aldehyde dehydrogenase (2-methylbutanol, NAD), EC 1.1.1.-, 1.1.1.1, 1.1.1.284
   2-methylbutanal + H+ + NADH => 2-methylbutanol + NAD  (cytoplasm)
   Genes: ADH5 or SFA1 or ADH1

31. aldehyde dehydrogenase (2-phenylethanol, NAD), EC 1.1.1.-, 1.1.1.1, 1.1.1.284
   H+ + NADH + phenylacetaldehyde => 2-phenylethanol + NAD  (cytoplasm)
   Genes: ADH5 or SFA1 or ADH1

32. aldehyde dehydrogenase (isoamyl alcohol, NAD), EC 1.1.1.-, 1.1.1.1, 1.1.1.284
   3-methylbutanal + H+ + NADH => isoamylol + NAD  (cytoplasm)
   Genes: ADH5 or SFA1 or ADH1

33. aldehyde dehydrogenase (isobutyl alcohol, NAD), EC 1.1.1.-, 1.1.1.1, 1.1.1.284
   H+ + isobutyraldehyde + NADH => isobutanol + NAD  (cytoplasm)
   Genes: ADH5 or SFA1 or ADH1

34. aldehyde dehydrogenase (tryptophol, NAD), EC 1.1.1.-, 1.1.1.1, 1.1.1.284
   H+ + indol-3-ylacetaldehyde + NADH => NAD + tryptophol  (cytoplasm)
   Genes: ADH5 or SFA1 or ADH1

35. catalase, EC 1.11.1.6
   2 hydrogen peroxide => 2 H2O + oxygen  (cytoplasm)
   Genes: CTT1

36. catalase, EC 1.11.1.6
   2 hydrogen peroxide => 2 H2O + oxygen  (peroxisome)
   Genes: CTA1

37. citrate to cis-aconitate(3-), cytoplasmic, EC 4.2.1.3
   citrate <=> cis-aconitate + H2O  (cytoplasm)
   Genes: ACO1

38. cis-aconitate(3-) to isocitrate, EC 4.2.1.3
   cis-aconitate + H2O <=> isocitrate  (cytoplasm)
   Genes: ACO1

39. isocitrate dehydrogenase (NADP), EC 1.1.1.42
   isocitrate + NADP(+) <=> 2-oxoglutarate + carbon dioxide + NADPH  (cytoplasm)
   Genes: IDP2

40. aspartate transaminase, EC 2.6.1.1
   2-oxoglutarate + L-aspartate <=> L-glutamate + oxaloacetate  (cytoplasm)
   Genes: AAT2

41. phosphoserine transaminase, EC 2.6.1.52
   3-phospho-hydroxypyruvate + L-glutamate => 2-oxoglutarate + 3-phospho-serine  (cytoplasm)
   Genes: SER1

42. L-erythro-4-hydroxyglutamate:2-oxoglutarate aminotransferase, EC 2.6.1.1
   2-oxoglutarate + erythro-4-hydroxy-L-glutamic acid => 4-hydroxy-2-oxoglutarate + L-glutamate  (cytoplasm)
   Genes: AAT2

43. phosphoserine phosphatase (L-serine), EC 3.1.3.3
   3-phospho-serine + H2O => L-serine + phosphate  (cytoplasm)
   Genes: SER2

44. glycine hydroxymethyltransferase, EC 2.1.2.1
   L-serine + THF <=> 5,10-methylenetetrahydrofolate + H2O + L-glycine  (cytoplasm)
   Genes: SHM2

45. 5,10-methylenetetrahydrofolate reductase (NADPH), EC 1.5.1.20
   5,10-methylenetetrahydrofolate + 2 H+ + NADPH => 5-methyltetrahydrofolate + NADP(+)  (cytoplasm)
   Genes: MET13 or MET12

46. glucose 6-phosphate dehydrogenase, EC 1.1.1.49
   D-glucose 6-phosphate + NADP(+) => 6-O-phosphono-D-glucono-1,5-lactone + H+ + NADPH  (cytoplasm)
   Genes: ZWF1

47. 6-phosphogluconolactonase, EC 3.1.1.31
   6-O-phosphono-D-glucono-1,5-lactone + H2O => 6-phospho-D-gluconate + H+  (cytoplasm)
   Genes: SOL4 or SOL3

48. phosphogluconate dehydrogenase, EC 1.1.1.44
   6-phospho-D-gluconate + NADP(+) => carbon dioxide + D-ribulose 5-phosphate + NADPH  (cytoplasm)
   Genes: GND2 or GND1

49. ribose-5-phosphate isomerase, EC 5.3.1.6
   D-ribulose 5-phosphate <=> ribose-5-phosphate  (cytoplasm)
   Genes: RKI1

50. phosphoribosylpyrophosphate synthetase, EC 2.7.6.1
   ATP + ribose-5-phosphate => AMP + H+ + PRPP  (cytoplasm)
   Genes: (PRS1 and PRS2) or (PRS1 and PRS3) or (PRS1 and PRS4) or (PRS2 and PRS5) or (PRS4 and PRS5)

51. transketolase 1, EC 2.2.1.1
   D-xylulose 5-phosphate + ribose-5-phosphate <=> glyceraldehyde 3-phosphate + sedoheptulose 7-phosphate  (cytoplasm)
   Genes: TKL2 or TKL1

52. fructose-bisphosphate aldolase, EC 4.1.2.13
   D-fructose 1,6-bisphosphate <=> dihydroxyacetone phosphate + glyceraldehyde 3-phosphate  (cytoplasm)
   Genes: FBA1

53. D-fructose 1-phosphate D-glyceraldehyde-3-phosphate-lyase, EC 4.1.2.13
   D-fructose 1-phosphate <=> D-glyceraldehyde + dihydroxyacetone phosphate  (cytoplasm)
   Genes: FBA1

54. sedoheptulose 1,7-bisphosphate D-glyceraldehyde-3-phosphate-lyase, EC 4.1.2.13
   sedoheptulose 1,7-bisphosphate <=> D-erythrose 4-phosphate + dihydroxyacetone phosphate  (cytoplasm)
   Genes: FBA1

55. transaldolase, EC 2.2.1.2
   glyceraldehyde 3-phosphate + sedoheptulose 7-phosphate <=> D-erythrose 4-phosphate + D-fructose 6-phosphate  (cytoplasm)
   Genes: TAL1

56. transketolase 2, EC 2.2.1.1
   D-erythrose 4-phosphate + D-xylulose 5-phosphate <=> D-fructose 6-phosphate + glyceraldehyde 3-phosphate  (cytoplasm)
   Genes: TKL2 or TKL1

57. glucose-6-phosphate isomerase, EC 5.3.1.9
   D-glucose 6-phosphate <=> D-fructose 6-phosphate  (cytoplasm)
   Genes: PGI1

58. phosphofructokinase, EC 2.7.1.11
   ATP + D-fructose 6-phosphate => ADP + D-fructose 1,6-bisphosphate + H+  (cytoplasm)
   Genes: PFK2 or (PFK1 and PFK2)

59. fructose-bisphosphatase, EC 3.1.3.11
   D-fructose 1,6-bisphosphate + H2O => D-fructose 6-phosphate + phosphate  (cytoplasm)
   Genes: FBP1

60. glyceraldehyde-3-phosphate dehydrogenase, EC 1.2.1.12
   glyceraldehyde 3-phosphate + NAD + phosphate <=> 1,3-bisphospho-D-glycerate + H+ + NADH  (cytoplasm)
   Genes: TDH3 or TDH1 or TDH2

61. diphosphoglyceromutase, EC 5.4.2.11
   1,3-bisphospho-D-glycerate <=> 2,3-bisphospho-D-glyceric acid + H+  (cytoplasm)
   Genes: GPM1

62. phosphoglycerate kinase, EC 2.7.2.3
   1,3-bisphospho-D-glycerate + ADP <=> 3-phosphonato-D-glycerate(3-) + ATP  (cytoplasm)
   Genes: PGK1

63. phosphoglycerate dehydrogenase, EC 1.1.1.399, 1.1.1.95
   3-phosphonato-D-glycerate(3-) + NAD => 3-phospho-hydroxypyruvate + H+ + NADH  (cytoplasm)
   Genes: SER3 or SER33

64. phosphoglycerate mutase, EC 5.4.2.11
   3-phosphonato-D-glycerate(3-) <=> 2-phospho-D-glyceric acid  (cytoplasm)
   Genes: GPM1

65. enolase, EC 4.2.1.11
   2-phospho-D-glyceric acid <=> H2O + phosphoenolpyruvate  (cytoplasm)
   Genes: ERR2 or ENO1 or ENO2 or ERR3 or ERR1

66. pyruvate kinase, EC 2.7.1.40
   ADP + H+ + phosphoenolpyruvate => ATP + pyruvate  (cytoplasm)
   Genes: CDC19 or PYK2

67. pyruvate carboxylase, EC 6.4.1.1
   ATP + bicarbonate + pyruvate => ADP + H+ + oxaloacetate + phosphate  (cytoplasm)
   Genes: PYC2 or PYC1

68. malate dehydrogenase, cytoplasmic, EC 1.1.1.37
   (S)-malate + NAD <=> H+ + NADH + oxaloacetate  (cytoplasm)
   Genes: MDH2

69. phosphoenolpyruvate carboxykinase, EC 4.1.1.49
   ATP + oxaloacetate => ADP + carbon dioxide + phosphoenolpyruvate  (cytoplasm)
   Genes: PCK1

70. triose-phosphate isomerase, EC 5.3.1.1
   dihydroxyacetone phosphate <=> glyceraldehyde 3-phosphate  (cytoplasm)
   Genes: TPI1

71. phosphofructokinase (s7p), EC 2.7.1.11
   ATP + sedoheptulose 7-phosphate => ADP + H+ + sedoheptulose 1,7-bisphosphate  (cytoplasm)
   Genes: PFK2 or (PFK1 and PFK2)

72. sedoheptulose bisphosphatase, EC 3.1.3.37
   sedoheptulose 1,7-bisphosphate => phosphate + sedoheptulose 7-phosphate  (cytoplasm)
   Genes: SHB17

73. ribulose 5-phosphate 3-epimerase, EC 5.1.3.1
   D-ribulose 5-phosphate <=> D-xylulose 5-phosphate  (cytoplasm)
   Genes: RPE1

74. L-serine deaminase, EC 4.3.1.17, 4.3.1.19
   L-serine => ammonium + pyruvate  (cytoplasm)
   Genes: CHA1

75. isocitrate lyase, EC 4.1.3.1, 4.1.3.30
   isocitrate => glyoxylate + succinate  (cytoplasm)
   Genes: ICL1

76. alanine glyoxylate aminotransferase, EC 2.6.1.44
   glyoxylate + L-alanine => L-glycine + pyruvate  (cytoplasm)
   Genes: AGX1

77. malate synthase, EC 2.3.3.9
   acetyl-CoA + glyoxylate + H2O => (S)-malate + coenzyme A + H+  (cytoplasm)
   Genes: DAL7 or MLS1

78. fumarase, cytoplasmic, EC 4.2.1.2
   fumarate + H2O <=> (S)-malate  (cytoplasm)
   Genes: FUM1

79. cysteine synthase, EC 2.5.1.47, 2.5.1.49
   hydrogen sulfide + O-acetyl-L-serine => acetate + H+ + L-cysteine  (cytoplasm)
   Genes: MET17

80. acetyl-CoA synthetase, EC 6.2.1.1
   acetate + ATP + coenzyme A => acetyl-CoA + AMP + diphosphate  (cytoplasm)
   Genes: ACS1 or ACS2

81. acetyl-CoA C-acetyltransferase, EC 2.3.1.9
   2 acetyl-CoA => acetoacetyl-CoA + coenzyme A  (cytoplasm)
   Genes: ERG10

82. dihydroxyacetone kinase, EC 2.7.1.28, 2.7.1.29
   ATP + glycerone => ADP + dihydroxyacetone phosphate + H+  (cytoplasm)
   Genes: DAK2 or DAK1

83. hexokinase (D-fructose:ATP), EC 2.7.1.1
   ATP + D-fructose => ADP + D-fructose 6-phosphate + H+  (cytoplasm)
   Genes: NGK1 or HXK1 or HXK2

84. hexokinase (D-glucose:ATP), EC 2.7.1.1, 2.7.1.2
   ATP + D-glucose => ADP + D-glucose 6-phosphate + H+  (cytoplasm)
   Genes: NGK1 or GLK1 or HXK1 or HXK2

85. hexokinase (D-mannose:ATP), EC 2.7.1.1
   ATP + D-mannose => ADP + D-mannose 6-phosphate + H+  (cytoplasm)
   Genes: NGK1 or HXK1 or HXK2

86. isocitrate dehydrogenase (NADP+), peroxisomal, EC 1.1.1.42
   isocitrate + NADP(+) => 2-oxoglutarate + carbon dioxide + NADPH  (peroxisome)
   Genes: IDP3

87. aspartate transaminase, EC 2.6.1.1
   2-oxoglutarate + L-aspartate <=> L-glutamate + oxaloacetate  (peroxisome)
   Genes: AAT2

88. tyrosine transaminase, EC 2.6.1.1
   3-(4-hydroxyphenyl)pyruvate + L-glutamate => 2-oxoglutarate + L-tyrosine  (peroxisome)
   Genes: AAT2

89. L-erythro-4-hydroxyglutamate:2-oxoglutarate aminotransferase, EC 2.6.1.1
   2-oxoglutarate + erythro-4-hydroxy-L-glutamic acid => 4-hydroxy-2-oxoglutarate + L-glutamate  (peroxisome)
   Genes: AAT2

90. citrate synthase, peroxisomal, EC 2.3.3.16
   acetyl-CoA + H2O + oxaloacetate => citrate + coenzyme A + H+  (peroxisome)
   Genes: CIT2

91. malate dehydrogenase, peroxisomal, EC 1.1.1.37
   (S)-malate + NAD <=> H+ + NADH + oxaloacetate  (peroxisome)
   Genes: MDH3

92. itaconate-CoA ligase (ADP-forming), EC 6.2.1.5
   ATP + coenzyme A + itaconate <=> ADP + itaconyl-CoA + phosphate  (mitochondrion)
   Genes: LSC2 and LSC1

93. L-threonine deaminase, EC 4.3.1.17, 4.3.1.19
   L-threonine => 2-oxobutanoate + ammonium  (cytoplasm)
   Genes: CHA1

94. L-threonine deaminase, EC 4.3.1.19
   L-threonine => 2-oxobutanoate + ammonium  (mitochondrion)
   Genes: ILV1

95. malate synthase, EC 2.3.3.9
   acetyl-CoA + glyoxylate + H2O => (S)-malate + coenzyme A + H+  (peroxisome)
   Genes: MLS1

96. methylisocitrate lyase, EC 4.1.3.30
   (2S,3R)-3-hydroxybutane-1,2,3-tricarboxylic acid => pyruvate + succinate  (mitochondrion)
   Genes: ICL2

97. O-acetylhomoserine (thiol)-lyase, EC 2.5.1.47, 2.5.1.49
   methanethiol + O-acetyl-L-homoserine => acetate + H+ + L-methionine  (cytoplasm)
   Genes: MET17

98. O-acetylhomoserine (thiol)-lyase, EC 2.5.1.47, 2.5.1.49
   hydrogen sulfide + O-acetyl-L-homoserine => acetate + H+ + L-homocysteine  (cytoplasm)
   Genes: MET17

99. tetrahydrofolate aminomethyltransferase, EC 1.4.4.2, 1.8.1.4, 2.1.2.10
   5,10-methenyl-THF + H2O => 5-formyltetrahydrofolic acid + H+  (mitochondrion)
   Genes: GCV3 and GCV1 and LPD1 and GCV2

100. formaldehyde dehydrogenase, EC 1.1.1.-, 1.1.1.1, 1.1.1.284
   formaldehyde + glutathione + NAD => H+ + NADH + S-formylglutathione  (cytoplasm)
   Genes: SFA1

101. S-formylglutathione hydralase, EC 3.1.2.12
   H2O + S-formylglutathione <=> formate + glutathione + H+  (cytoplasm)
   Genes: YJL068C

102. formate dehydrogenase, EC 1.2.1.2
   formate + NAD => carbon dioxide + NADH  (cytoplasm)
   Genes: FDH1